Homologous recombination - Sphingobium sp. YG1
KEGG pathway spyg03440
Organism: Sphingobium sp. YG1 (Prokaryotes > Bacteria > Alphaproteobacteria > Sphingobium)
Derived from the reference map by orthology, which does not show that the pathway is active here.
Class: Genetic Information Processing > Replication and repair

Homologous recombination (HR) is essential for the accurate repair of DNA double-strand breaks (DSBs), potentially lethal lesions. HR takes place in the late S-G2 phase of the cell cycle and involves the generation of a single-stranded region of DNA, followed by strand invasion, formation of a Holliday junction, DNA synthesis using the intact strand as a template, branch migration and resolution. It is investigated that RecA/Rad51 family proteins play a central role. The breast cancer susceptibility protein Brca2 and the RecQ helicase BLM (Bloom syndrome mutated) are tumor suppressors that maintain genome integrity, at least in part, through HR.

Genes
* YGS_C1P1527: polyribonucleotide nucleotidyltransferase [K00962; EC 2.7.7.8]
* YGS_C1P1876: crossover junction endodeoxyribonuclease RuvC [K01159; EC 3.1.21.10]
* YGS_C1P0524: replicative DNA helicase [K02314; EC 5.6.2.3]
* YGS_C1P0571: DNA primase [K02316; EC 2.7.7.101]
* YGS_C1P2024: DNA polymerase I [K02335; EC 2.7.7.7]
* YGS_C1P1052: DNA polymerase III subunit alpha [K02337; EC 2.7.7.7]
* YGS_C1P2850: DNA polymerase III subunit beta [K02338; EC 2.7.7.7]
* YGS_C1P0096: DNA polymerase III subunit chi [K02339; EC 2.7.7.7]
* YGS_C1P2620: DNA polymerase III subunit delta [K02340; EC 2.7.7.7]
* YGS_C1P1138: DNA polymerase III subunit delta' [K02341; EC 2.7.7.7]
* YGS_C1P2581: DNA polymerase III subunit epsilon [K02342; EC 2.7.7.7]
* YGS_C2P0830: DNA polymerase III subunit epsilon [K02342; EC 2.7.7.7]
* YGS_C1P0649: DNA polymerase III subunit gamma\/tau [K02343; EC 2.7.7.7]
* YGS_C3P0054: single-strand DNA-binding protein [K03111]
* YGS_C1P2429: Holliday junction DNA helicase RuvA [K03550]
* YGS_C1P2428: Holliday junction DNA helicase RuvB [K03551; EC 5.6.2.4]
* YGS_C1P3011: ATP-dependent DNA helicase RecQ [K03654; EC 5.6.2.4]
* YGS_C1P0556: ATP-dependent DNA helicase RecG [K03655; EC 5.6.2.4]
* YGS_C1P0677: DNA helicase II\/ATP-dependent DNA helicase PcrA [K03657; EC 5.6.2.4]
* YGS_C1P0147: primosomal protein N' [K04066; EC 5.6.2.4]
* YGS_C1P1125: ATP-dependent helicase\/nuclease subunit A [K16898; EC 5.6.2.4, 3.1.-.-]
* YGS_C1P1124: ATP-dependent helicase\/nuclease subunit B [K16899; EC 5.6.2.4, 3.1.-.-]
